KBase model GCF_000014885.1: Glutathione metabolism
Organism: Shewanella piezotolerans WP3
5 reactions and 15 genes.
The model file names no subsystems; reactions are grouped by the subsystem or pathway that their identifiers have in BiGG, VMH, KEGG or MetaCyc, so a group may be only a fragment of its pathway.

1. gamma-L-Glutamyl-L-cysteine:glycine ligase (ADP-forming), EC 6.3.2.3
   ATP + Glycine + gamma-Glutamylcysteine -> ADP + Phosphate + GSH + H+  (cytosol)
   Genes: SWP_RS18445 and SWP_RS19930 and SWP_RS16250
   KEGG R00497

2. glutathione gamma-glutamylaminopeptidase, EC 2.3.2.2, 3.4.19.13
   H2O + GSH <-> L-Glutamate + Cys-Gly  (cytosol)
   Genes: SWP_RS12950
   KEGG R00494

3. L-Glutamate:L-cysteine gamma-ligase (ADP-forming), EC 6.3.2.2
   ATP + L-Glutamate + L-Cysteine -> ADP + Phosphate + H+ + gamma-Glutamylcysteine  (cytosol)
   Genes: SWP_RS06175
   KEGG R00894

4. L-cysteinylglycine dipeptidase, EC 3.4.11.1, 3.4.11.2, 3.4.11.23
   H2O + Cys-Gly <-> Glycine + L-Cysteine  (cytosol)
   Genes: SWP_RS15735 or SWP_RS18810 or (SWP_RS03855 and SWP_RS12700 and SWP_RS11330) or SWP_RS05210 or SWP_RS12525 or (SWP_RS19550 and SWP_RS15055) or SWP_RS12525
   KEGG R00899

5. glutathione:NADP+ oxidoreductase, EC 1.6.4.2, 1.8.1.7
   NADP + 2 GSH <-> NADPH + H+ + Oxidized glutathione  (cytosol)
   Genes: SWP_RS21820
   KEGG R00115